Pathway: Biosynthesis of amino acids - Sturnira hondurensis
KEGG pathway shon01230
Organism: Sturnira hondurensis (Eukaryotes > Animals > Mammals > Chiroptera)
Derived from the reference map by orthology, which does not show that the pathway is active here.
Class: Pathway map

This map presents a modular architecture of the biosynthesis pathways of twenty amino acids, which may be viewed as consisting of the core part and its extensions. The core part is the KEGG module for conversion of three-carbon compounds from glyceraldehyde-3P to pyruvate, together with the pathways around serine and glycine. This KEGG module is the most conserved one in the KEGG MODULE database and is found in almost all the completely sequenced genomes. The extensions are the pathways containing the reaction modules RM001, RM033, RM032, and RM002 for biosynthesis of branched-chain amino acids (left) and basic amino acids (bottom), and the pathways for biosynthesis of histidine and aromatic amino acids (top right). It is interesting to note that the so-called essential amino acids that cannot be synthesized in human and other organisms generally appear in these extensions. Furthermore, the bottom extension of basic amino acids appears to be most divergent containing multiple pathways for lysine biosynthesis and multiple gene sets for arginine biosynthesis.

Glycolysis, core module involving three-carbon compounds (module M00002, complete in this genome):
Step 1: Glycerone phosphate <=> D-Glyceraldehyde 3-phosphate. D-Glyceraldehyde 3-phosphate <=> Glycerone phosphate (R01015, EC 5.3.1.1). Catalysed by triosephosphate isomerase (TIM): TPI1 (119002212).
Step 2: D-Glyceraldehyde 3-phosphate <=> 3-Phospho-D-glyceroyl phosphate. D-Glyceraldehyde 3-phosphate + Orthophosphate + NAD+ <=> 3-Phospho-D-glyceroyl phosphate + NADH + H+ (R01061, EC 1.2.1.12). Catalysed by glyceraldehyde 3-phosphate dehydrogenase (phosphorylating): 118981038, 118984269, 118991724, 118992793, 118995593, 118999309, GAPDH (119002396).
Step 3: 3-Phospho-D-glyceroyl phosphate <=> 3-Phospho-D-glycerate. ATP + 3-Phospho-D-glycerate <=> ADP + 3-Phospho-D-glyceroyl phosphate (R01512, EC 2.7.2.3). Catalysed by phosphoglycerate kinase: PGK2 (118992627), PGK1 (118996747).
Step 4: 3-Phospho-D-glycerate <=> 2-Phospho-D-glycerate. 2-Phospho-D-glycerate <=> 3-Phospho-D-glycerate (R01518, EC 5.4.2.11). Catalysed by 2,3-bisphosphoglycerate-dependent phosphoglycerate mutase: PGAM2 (118983456), PGAM1 (118990284).
Step 5: 2-Phospho-D-glycerate <=> Phosphoenolpyruvate. 2-Phospho-D-glycerate <=> Phosphoenolpyruvate + H2O (R00658, EC 4.2.1.11). Catalysed by enolase 1/2/3: ENO1 (118998116), ENO3 (119001067), ENO2 (119002337); enolase 4: ENO4 (118996321).
Step 6: Phosphoenolpyruvate => Pyruvate. ATP + Pyruvate <=> ADP + Phosphoenolpyruvate (R00200, EC 2.7.1.40). Catalysed by pyruvate kinase: 118984120, PKM (118987787); pyruvate kinase isozymes R/L: PKLR (118990152).

Urea cycle (module M00029, complete in this genome):
Step 1: Ammonia => Carbamoyl phosphate. 2 ATP + Ammonia + CO2 + H2O <=> 2 ADP + Orthophosphate + Carbamoyl phosphate (R00149, EC 6.3.4.16). Catalysed by carbamoyl-phosphate synthase (ammonia): CPS1 (118984231).
Step 2: Carbamoyl phosphate + L-Ornithine => L-Citrulline. Carbamoyl phosphate + L-Ornithine <=> Orthophosphate + L-Citrulline (R01398, EC 2.1.3.3). Catalysed by ornithine carbamoyltransferase: OTC (118996260).
Step 3: L-Citrulline + L-Aspartate => N-(L-Arginino)succinate. ATP + L-Citrulline + L-Aspartate <=> AMP + Diphosphate + N-(L-Arginino)succinate (R01954, EC 6.3.4.5). Catalysed by argininosuccinate synthase: ASS1 (118980254).
Step 4: N-(L-Arginino)succinate => L-Arginine + Fumarate. N-(L-Arginino)succinate <=> Fumarate + L-Arginine (R01086, EC 4.3.2.1). Catalysed by argininosuccinate lyase: ASL (118984005).
Step 5: L-Arginine => L-Ornithine + Urea. L-Arginine + H2O <=> L-Ornithine + Urea (R00551, EC 3.5.3.1). Catalysed by arginase: ARG2 (118976588), ARG1 (118986703).

Pentose phosphate pathway, non-oxidative phase, fructose-6P => ribose-5P (module M00007, complete in this genome):
Step 1: D-Fructose 6-phosphate + D-Glyceraldehyde 3-phosphate <=> D-Erythrose 4-phosphate + D-Xylulose 5-phosphate (R01067, EC 2.2.1.1). Catalysed by transketolase: 118979504, 118982284, TKT (118983342), TKTL1 (118994281), TKTL2 (118995366).
Step 2: D-Erythrose 4-phosphate + D-Fructose 6-phosphate <=> Sedoheptulose 7-phosphate + D-Glyceraldehyde 3-phosphate. Sedoheptulose 7-phosphate + D-Glyceraldehyde 3-phosphate <=> D-Erythrose 4-phosphate + D-Fructose 6-phosphate (R08575, EC 2.2.1.2). Catalysed by transaldolase: TALDO1 (118982210).
Step 3: Sedoheptulose 7-phosphate + D-Glyceraldehyde 3-phosphate <=> D-Ribose 5-phosphate + D-Xylulose 5-phosphate (R01641, EC 2.2.1.1). Catalysed by transketolase: 118979504, 118982284, TKT, TKTL1, TKTL2.
Step 4: D-Xylulose 5-phosphate <=> D-Ribulose 5-phosphate. D-Ribulose 5-phosphate <=> D-Xylulose 5-phosphate (R01529, EC 5.1.3.1). Catalysed by ribulose-phosphate 3-epimerase: RPE (118984238).
Step 5: D-Ribulose 5-phosphate <=> D-Ribose 5-phosphate. D-Ribose 5-phosphate <=> D-Ribulose 5-phosphate (R01056, EC 5.3.1.6). Catalysed by ribose 5-phosphate isomerase A: RPIA (118994603).

Citrate cycle, first carbon oxidation, oxaloacetate => 2-oxoglutarate (module M00010, complete in this genome):
Step 1: Oxaloacetate + Acetyl-CoA => Citrate. Citrate + CoA <=> Acetyl-CoA + H2O + Oxaloacetate (R00351, EC 2.3.3.1). Catalysed by citrate synthase: CS (118976005).
Step 2: Citrate => Isocitrate. Citrate <=> cis-Aconitate + H2O (R01325, EC 4.2.1.3). Catalysed by aconitate hydratase: ACO1 (118996985), ACO2 (119002222). Then: Isocitrate <=> cis-Aconitate + H2O (R01900, EC 4.2.1.3). Catalysed by aconitate hydratase: ACO1, ACO2. Alternatively: Citrate <=> Isocitrate (R01324, EC 4.2.1.3). Catalysed by aconitate hydratase: ACO1, ACO2.
Step 3: Isocitrate => 2-Oxoglutarate. Isocitrate + NADP+ <=> Oxalosuccinate + NADPH + H+ (R01899, EC 1.1.1.42). Catalysed by isocitrate dehydrogenase: IDH1 (118975742), IDH2 (118991961). Then: Oxalosuccinate <=> 2-Oxoglutarate + CO2 (R00268, EC 1.1.1.42). Catalysed by isocitrate dehydrogenase: IDH1, IDH2. Alternatively: Isocitrate + NADP+ <=> 2-Oxoglutarate + CO2 + NADPH + H+ (R00267, EC 1.1.1.42). Catalysed by isocitrate dehydrogenase: IDH1, IDH2. Alternatively: Isocitrate + NAD+ <=> 2-Oxoglutarate + CO2 + NADH + H+ (R00709, EC 1.1.1.41). Catalysed by isocitrate dehydrogenase (NAD+): IDH3B (118985615), IDH3A (118991863), IDH3G (118994293).

Serine biosynthesis, glycerate-3P => serine (module M00020, complete in this genome):
Step 1: 3-Phospho-D-glycerate <=> 3-Phosphonooxypyruvate. 3-Phospho-D-glycerate + NAD+ <=> 3-Phosphonooxypyruvate + NADH + H+ (R01513, EC 1.1.1.95). Catalysed by D-3-phosphoglycerate dehydrogenase / 2-oxoglutarate reductase: PHGDH (118981934).
Step 2: 3-Phosphonooxypyruvate <=> O-Phospho-L-serine. O-Phospho-L-serine + 2-Oxoglutarate <=> 3-Phosphonooxypyruvate + L-Glutamate (R04173, EC 2.6.1.52). Catalysed by phosphoserine aminotransferase: 118976062, 118983185.
Step 3: O-Phospho-L-serine => L-Serine. O-Phospho-L-serine + H2O <=> L-Serine + Orthophosphate (R00582, EC 3.1.3.3). Catalysed by phosphoserine phosphatase: PSPH (118976262).

Proline biosynthesis, glutamate => proline (module M00015, complete in this genome):
Step 1: L-Glutamate => L-Glutamyl 5-phosphate. ATP + L-Glutamate <=> ADP + L-Glutamyl 5-phosphate (R00239, EC 2.7.2.11). Catalysed by delta-1-pyrroline-5-carboxylate synthetase: ALDH18A1 (118990302).
Step 2: L-Glutamyl 5-phosphate => L-Glutamate 5-semialdehyde. L-Glutamate 5-semialdehyde + Orthophosphate + NADP+ <=> L-Glutamyl 5-phosphate + NADPH + H+ (R03313, EC 1.2.1.41). Catalysed by delta-1-pyrroline-5-carboxylate synthetase: ALDH18A1.
Step 3: L-Glutamate 5-semialdehyde => (S)-1-Pyrroline-5-carboxylate. L-Glutamate 5-semialdehyde <=> (S)-1-Pyrroline-5-carboxylate + H2O (R03314). Non-enzymatic.
Step 4: (S)-1-Pyrroline-5-carboxylate => L-Proline. L-Proline + NADP+ <=> (S)-1-Pyrroline-5-carboxylate + NADPH + H+ (R01251, EC 1.5.1.2). Catalysed by pyrroline-5-carboxylate reductase: PYCR2 (118980028), PYCR3 (118988863), PYCR1 (119002777).

Cysteine biosynthesis, homocysteine + serine => cysteine (module M00338, complete in this genome):
Step 1: L-Serine + L-Homocysteine => L-Cystathionine. L-Serine + L-Homocysteine <=> L-Cystathionine + H2O (R01290, EC 4.2.1.22). Catalysed by cystathionine beta-synthase: CBS (118984864).
Step 2: L-Cystathionine => L-Cysteine. L-Cystathionine + H2O <=> L-Cysteine + Ammonia + 2-Oxobutanoate (R01001, EC 4.4.1.1). Catalysed by cystathionine gamma-lyase: CTH (118984481).

Further reactions:
  3-Methyl-2-oxobutanoic acid <=> L-Valine. L-Valine + 2-Oxoglutarate <=> 3-Methyl-2-oxobutanoic acid + L-Glutamate (R01214, EC 2.6.1.42). Catalysed by branched-chain amino acid aminotransferase: BCAT1 (118978452).
  (S)-3-Methyl-2-oxopentanoic acid <=> L-Isoleucine. L-Isoleucine + 2-Oxoglutarate <=> (S)-3-Methyl-2-oxopentanoic acid + L-Glutamate (R02199, EC 2.6.1.42). Catalysed by branched-chain amino acid aminotransferase: BCAT1.
  L-Homocysteine => L-Methionine. 5-Methyltetrahydrofolate + L-Homocysteine <=> Tetrahydrofolate + L-Methionine (R00946, EC 2.1.1.13). Catalysed by 5-methyltetrahydrofolate--homocysteine methyltransferase: MTR (118980685).
  L-Glutamate => N-Acetyl-L-glutamate. Acetyl-CoA + L-Glutamate <=> CoA + N-Acetyl-L-glutamate (R00259, EC 2.3.1.1). Catalysed by N-acetylglutamate synthase: NAGS (119002237).
  L-Threonine => 2-Oxobutanoate. L-Threonine <=> 2-Oxobutanoate + Ammonia (R00996, EC 4.3.1.19). Catalysed by L-serine/L-threonine ammonia-lyase: SDS (118991133), SDSL (118991135).
  L-Methionine => S-Adenosyl-L-methionine. Orthophosphate + Diphosphate + S-Adenosyl-L-methionine <=> ATP + L-Methionine + H2O (R00177, EC 2.5.1.6). Catalysed by S-adenosylmethionine synthetase: MAT2A (118982335), MAT2B (118983090), MAT1A (118996163).
  N-Acetylornithine => L-Ornithine. N-Acetylornithine + H2O <=> Acetate + L-Ornithine (R00669, EC 3.5.1.14). Catalysed by aminoacylase: ACY1 (118989417).
  D-Fructose 6-phosphate <=> D-Fructose 1,6-bisphosphate. ATP + D-Fructose 6-phosphate <=> ADP + D-Fructose 1,6-bisphosphate (R00756, EC 2.7.1.11). Catalysed by 6-phosphofructokinase 1: PFKP (118977087), PFKM (118997453), PFKL (119000270).
  D-Fructose 1,6-bisphosphate <=> D-Glyceraldehyde 3-phosphate. D-Fructose 1,6-bisphosphate <=> Glycerone phosphate + D-Glyceraldehyde 3-phosphate (R01068, EC 4.1.2.13). Catalysed by fructose-bisphosphate aldolase, class I: ALDOB (118979778), ALDOA (119000428), ALDOC (119003636).
  Phenylpyruvate => L-Phenylalanine. L-Phenylalanine + 2-Oxoglutarate <=> Phenylpyruvate + L-Glutamate (R00694, EC 2.6.1.1). Catalysed by aspartate aminotransferase, cytoplasmic: GOT1 (118990258), GOT1L1 (118993168); aspartate aminotransferase, mitochondrial: GOT2 (118983910).
  3-(4-Hydroxyphenyl)pyruvate => L-Tyrosine. L-Tyrosine + 2-Oxoglutarate <=> 3-(4-Hydroxyphenyl)pyruvate + L-Glutamate (R00734, EC 2.6.1.1). Catalysed by aspartate aminotransferase, cytoplasmic: GOT1, GOT1L1; aspartate aminotransferase, mitochondrial: GOT2.
  D-Ribose 5-phosphate => 5-Phospho-alpha-D-ribose 1-diphosphate. ATP + D-Ribose 5-phosphate <=> AMP + 5-Phospho-alpha-D-ribose 1-diphosphate (R01049, EC 2.7.6.1). Catalysed by ribose-phosphate pyrophosphokinase: 118982324, PRPS2 (118987226), PRPS1 (118998546).
  L-2-Aminoadipate 6-semialdehyde => N6-(L-1,3-Dicarboxypropyl)-L-lysine. N6-(L-1,3-Dicarboxypropyl)-L-lysine + NADP+ + H2O <=> L-Glutamate + L-2-Aminoadipate 6-semialdehyde + NADPH + H+ (R02315, EC 1.5.1.10). Catalysed by saccharopine dehydrogenase (NADP+, L-glutamate forming): 118994002.
  Pyruvate => Oxaloacetate. ATP + Pyruvate + HCO3- <=> ADP + Orthophosphate + Oxaloacetate (R00344, EC 6.4.1.1). Catalysed by pyruvate carboxylase: PC (118991797).
  L-Aspartate <=> Oxaloacetate. L-Aspartate + 2-Oxoglutarate <=> Oxaloacetate + L-Glutamate (R00355, EC 2.6.1.1). Catalysed by aspartate aminotransferase, cytoplasmic: GOT1, GOT1L1; aspartate aminotransferase, mitochondrial: GOT2.
  L-Aspartate => L-Asparagine. ATP + L-Aspartate + L-Glutamine + H2O <=> AMP + Diphosphate + L-Asparagine + L-Glutamate (R00578, EC 6.3.5.4). Catalysed by asparagine synthase (glutamine-hydrolysing): ASNS (118987329).
  L-Glutamate => L-Glutamine. ATP + L-Glutamate + Ammonia <=> ADP + Orthophosphate + L-Glutamine (R00253, EC 6.3.1.2). Catalysed by glutamine synthetase: GLUL (118979141).
  Glycine <=> L-Serine. 5,10-Methylenetetrahydrofolate + Glycine + H2O <=> Tetrahydrofolate + L-Serine (R00945, EC 2.1.2.1). Catalysed by glycine hydroxymethyltransferase: SHMT2 (118975922), SHMT1 (119002709).
  L-Serine => Pyruvate. L-Serine <=> Pyruvate + Ammonia (R00220, EC 4.3.1.17, 4.3.1.19). Catalysed by L-serine/L-threonine ammonia-lyase: SDS, SDSL.
  2-Oxoglutarate <=> L-Glutamate. L-Alanine + 2-Oxoglutarate <=> Pyruvate + L-Glutamate (R00258, EC 2.6.1.2). Catalysed by alanine transaminase: GPT (118988838), GPT2 (119001155).
  (S)-1-Pyrroline-5-carboxylate => L-Proline. L-Proline + NAD+ <=> (S)-1-Pyrroline-5-carboxylate + NADH + H+ (R01248, EC 1.5.1.2). Catalysed by pyrroline-5-carboxylate reductase: PYCR2, PYCR3, PYCR1.
  L-Phenylalanine => L-Tyrosine. Tetrahydrobiopterin + L-Phenylalanine + Oxygen <=> Dihydrobiopterin + L-Tyrosine + H2O (R01795, EC 1.14.16.1). Catalysed by phenylalanine-4-hydroxylase: PAH (119002537).
  L-Leucine <=> 4-Methyl-2-oxopentanoate. L-Leucine + 2-Oxoglutarate <=> 4-Methyl-2-oxopentanoate + L-Glutamate (R01090, EC 2.6.1.42). Catalysed by branched-chain amino acid aminotransferase: BCAT1.

Modules complete in this genome:
  Serine biosynthesis, glycerate-3P => serine (M00020)
  Urea cycle (M00029)
  Cysteine biosynthesis, homocysteine + serine => cysteine (M00338)
  Citrate cycle, first carbon oxidation, oxaloacetate => 2-oxoglutarate (M00010)
  Glycolysis, core module involving three-carbon compounds (M00002)
  PRPP biosynthesis, ribose-5P => PRPP (M00005)
  Pentose phosphate pathway, non-oxidative phase, fructose-6P => ribose-5P (M00007)
  Proline biosynthesis, glutamate => proline (M00015)
  Arginine biosynthesis, ornithine => arginine (M00844)
